One subsystem of AGORA2 Enterococcus faecalis Merz96, a genome-scale metabolic model of Enterococcus faecalis Merz96, version 2.01: 12 reactions and 20 genes.

reaction | equation | compartment | EC | gene rule | PMID
Amide hydrolase | Amide + Water <-> R total + Ammonium | cytosol | - | (EFGG_RS07430 or EFGG_RS14695 or EFGG_RS11445) or WP_002367364.1 | -
cyclic 2,3-diphosphoglycerate synthase | 2,3-bisphosphonato-D-glycerate(5-) + ATP + proton <-> ADP + Cyclic 2,3-bisphospho-D-glycerate + hydrogenphosphate | cytosol | - | WP_002367570.1 or EFGG_RS12705 | -
D-Glyceraldehyde 3-phosphate phosphatase | L-arginine + Glyceraldehyde 3-phosphate <-> proton + L-N2-(2-Carboxyethyl)arginine + hydrogenphosphate | cytosol | - | WP_002356562.1 or EFGG_RS19935 or EFGG_RS14570 or WP_002357969.1 | -
Carboxylic Acid Dissociation | Carbon dioxide + Water <-> proton + Bicarbonate | cytosol | 4.2.1.1 | WP_002381850.1 | -
alcohol:NAD+ oxidoreductase | 2-Hydroxymethylnaphthalene + Nicotinamide adenine dinucleotide <-> 2-Naphthaldehyde + proton + Nicotinamide adenine dinucleotide - reduced | cytosol | - | EFGG_RS09020 or WP_002360997.1 or EFGG_RS18040 or WP_002369360.1 or EFGG_RS17145 | -
alcohol:NAD+ oxidoreductase | 1-Hydroxymethylnaphthalene + Nicotinamide adenine dinucleotide <-> 1-Naphthaldehyde + proton + Nicotinamide adenine dinucleotide - reduced | cytosol | - | WP_002369360.1 or EFGG_RS17145 or WP_002360997.1 or EFGG_RS09020 or EFGG_RS18040 | -
primary_alcohol:NAD+ oxidoreductase | Primary alcohol + Nicotinamide adenine dinucleotide <-> Aldehyde + proton + Nicotinamide adenine dinucleotide - reduced | cytosol | - | EFGG_RS17145 or WP_002369360.1 or EFGG_RS18040 or EFGG_RS09020 or WP_002360997.1 | -
[Acetyl-CoA carboxylase] phosphate phosphohydrolase | [Acetyl-CoA carboxylase] phosphate + Water <-> [Acetyl-CoA carboxylase] + proton + hydrogenphosphate | cytosol | - | WP_002390313.1 | -
Peroxidase (Multiple Substrates) | Hydrogen peroxide + methanol -> formaldehyde + 2 Water | cytosol | 1.11.1.21, 1.11.1.6, 1.11.1.7 | EFGG_RS18215 or WP_002357549.1 | -
Secondary_alcohol:NAD+ oxidoreductase | Secondary alcohol + Nicotinamide adenine dinucleotide <-> proton + Ketone + Nicotinamide adenine dinucleotide - reduced | cytosol | - | EFGG_RS09020 or WP_002360997.1 or EFGG_RS18040 or WP_002369360.1 or EFGG_RS17145 | -
CTP:D-Tagatose 6-Phosphate 1-Phosphotransferase | D-tagatofuranose 6-phosphate(2-) + CTP <-> D-tagatofuranose 1,6-bisphosphate(4-) + CDP + proton | cytosol | - | EFGG_RS08285 | -
ITP:D-Tagatose 6-Phosphate 1-Phosphotransferase | D-tagatofuranose 6-phosphate(2-) + ITP(3-) <-> D-tagatofuranose 1,6-bisphosphate(4-) + proton + IDP(3-) | cytosol | - | EFGG_RS08285 | -

Subsystem: Miscellaneous